Lactobacillus plantarum strain RI-191 (Tjmoutinho/Lactobacillus): Riboflavin metabolism
Organism: Lactiplantibacillus plantarum
8 reactions and 6 genes.
The model file names no subsystems; reactions are grouped by the subsystem or pathway that their identifiers have in BiGG, VMH, KEGG or MetaCyc, so a group may be only a fragment of its pathway.

reaction | equation | compartment | EC | gene rule | PMID
rxn05040_c: D-ribulose 5-phosphate formate-lyase (L-3,4-dihydroxybutan-2-one 4-phosphate-forming) | D-Ribulose5-phosphate -> Formate + H+ + 3-4-dihydroxy-2-butanone4-phosphate | cytosol | 4.1.99.12 | 1590_._621_._peg_._1075 and 1590_._621_._peg_._1075 | -
rxn03080_c: 5-amino-6-(D-ribitylamino)uracil butanedionetransferase | 4--1-D-Ribitylamino-5-aminouracil + 3-4-dihydroxy-2-butanone4-phosphate <-> 2 H2O + Phosphate + H+ + 6-7-Dimethyl-8--1-D-ribityllumazine | cytosol | 2.5.1.78 | 1590_._621_._peg_._1074 | -
rxn00048_c: 6,7-Dimethyl-8-(1-D-ribityl)lumazine:6,7-dimethyl-8-(1-D-ribityl)lumazine 2,3-butanediyltransferase | H+ + 2 6-7-Dimethyl-8--1-D-ribityllumazine -> Riboflavin + 4--1-D-Ribitylamino-5-aminouracil | cytosol | 2.5.1.9 | 1590_._621_._peg_._1076 | -
rxn00392_c: ATP:riboflavin 5'-phosphotransferase | ATP + Riboflavin <-> ADP + FMN + H+ | cytosol | 2.7.1.26 | (1590_._621_._peg_._1129 or 1590_._621_._peg_._535) and (1590_._621_._peg_._1129 or 1590_._621_._peg_._535) | -
rxn00122_c: ATP:FMN adenylyltransferase | ATP + FMN -> PPi + FAD | cytosol | 2.7.7.2 | (1590_._621_._peg_._1129 or 1590_._621_._peg_._535) and (1590_._621_._peg_._1129 or 1590_._621_._peg_._535) | -
rxn00300_c: GTP 7,8-8,9-dihydrolase (diphosphate-forming) | 3 H2O + GTP -> PPi + Formate + 3 H+ + 2,5-Diamino-6-(5'-phosphoribosylamino)-4-pyrimidineone | cytosol | 3.5.4.25 | 1590_._621_._peg_._1075 | -
rxn02475_c: 2,5-Diamino-6-hydroxy-4-(5-phosphoribosylamino)-pyrimidine 2-aminohydrolase | H2O + H+ + 2,5-Diamino-6-(5'-phosphoribosylamino)-4-pyrimidineone -> NH3 + 5-Amino-6--5-phosphoribosylaminouracil | cytosol | 3.5.4.26 | 1590_._621_._peg_._1077 and 1590_._621_._peg_._1077 | -
rxn02474_c: 5-amino-6-(5-phosphoribitylamino)uracil:NADP+ 1'-oxidoreductase | NADP + 5-Amino-6--5-phosphoribitylaminouracil <-> NADPH + H+ + 5-Amino-6--5-phosphoribosylaminouracil | cytosol | 1.1.1.193 | 1590_._621_._peg_._1077 or 1590_._621_._peg_._1077 | -

Genes: 1590_._621_._peg_._1075, 1590_._621_._peg_._1129, 1590_._621_._peg_._535, 1590_._621_._peg_._1074, 1590_._621_._peg_._1076, 1590_._621_._peg_._1077